742743.3 (emmamglass/ProbioticsAndWomensHealth): Purine metabolism
Organism: Dialister succinatiphilus YIT 11850
69 reactions and 62 genes.
The model file names no subsystems; reactions are grouped by the subsystem or pathway that their identifiers have in BiGG, VMH, KEGG or MetaCyc, so a group may be only a fragment of its pathway.
The model names genes by KEGG entries, such as ain:Acin_2461. These are probably homologs, not this organism's own genes.

- PRPP + XAN → PPi + H+ + XMP in the cytosol. Xmp:Pyrophosphate Phosphoribosyltransferase (EC 2.4.2.22, 2.4.2.8), encoded by ain:Acin_2461 or dho:Dia5BBH33_13120.
- H2O + NAD + IMP ⇌ NADH + H+ + XMP in the cytosol. IMP dehydrogenase (EC 1.1.1.205), encoded by dho:Dia5BBH33_03330 or med:MELS_0023 or atm:ANT_08520 or tpie:A7C91_05305.
- H2O + XMP → Xanthosine + Phosphate in the cytosol. Xanthosine 5'-Phosphate Phosphohydrolase (EC 3.1.3.5), encoded by lys:LBYS11_07040 or dho:Dia5BBH33_13750 or bana:BARAN1_0251.
- ATP + NH3 + XMP → PPi + AMP + 3 H+ + GMP in the cytosol. Gmp Synthetase (EC 6.3.4.1, 6.3.5.2), encoded by dho:Dia5BBH33_13610.
- H2O + GMP ⇌ Guanosine + Phosphate in the cytosol. 5'-AMP nucleotidase (EC 3.1.3.5), encoded by lys:LBYS11_07040 or dho:Dia5BBH33_13750 or bana:BARAN1_0251.
- ATP + H+ + GMP ⇌ ADP + GDP in the cytosol. Guanylate Kinase (EC 2.7.4.8), encoded by dho:Dia5BBH33_09240.
- H2O + ATP + L-Glutamine + XMP → PPi + AMP + L-Glutamate + 3 H+ + GMP in the cytosol. GMP synthase (EC 6.3.5.2), encoded by dho:Dia5BBH33_13610.
- Guanine + PRPP → GMP + PPi + H+ in the cytosol. Diphosphate 5-Phospho-Alpha-D-Ribosyltransferase (EC 2.4.2.22, 2.4.2.7, 2.4.2.8), encoded by ain:Acin_2461 or dho:Dia5BBH33_13120 or dho:Dia5BBH33_13620 or syf:Synpcc7942_2454.
- H2O + ATP → ADP + Phosphate + H+ in the cytosol. 3.6.4.9-RXN (EC 3.6.1.15, 3.6.1.3, 3.6.1.5), encoded by csc:Csac_0225 or aaxa:NCTC10138_00241 or dho:Dia5BBH33_13730.
- APS + PPi → Sulfate + ATP in the cytosol. Sulfate Adenylyltransferase (EC 2.7.7.4), encoded by nio:NITINOP_1277 or aol:S58_11700 or rop:ROP_09870 or pmob:HG718_01310 or rpe:RPE_1761.
- ATP + APS ⇌ 3-phosphoadenylylsulfate + ADP + H+ in the cytosol. Adenylylsulfate Kinase (EC 2.7.1.25), encoded by nio:NITINOP_1277 or aol:S58_11700 or rop:ROP_09870 or pmob:HG718_01310 or rpe:RPE_1761.
- XTP + H2O → PPi + 2 H+ + XMP in the cytosol. XTP pyrophosphohydrolase (EC 3.6.1.-, 3.6.1.19, 3.6.1.66), encoded by dho:Dia5BBH33_12510 or myr:MYRA21_2936 or pbq:C3V37_07720.
- H2O + GTP → PPi + 2 H+ + GMP in the cytosol. GTP diphosphohydrolase (diphosphate-forming) (EC 3.6.1.19, 3.6.1.8), encoded by dho:Dia5BBH33_12510 or myr:MYRA21_2936 or pbq:C3V37_07720.
- 5'-Phosphoribosyl-4-carboxy-5-aminoimidazole → 5-phosphoribosyl-5-carboxyaminoimidazole + H+ in the cytosol. 5-carboxyamino-1-(5-phospho-D-ribosyl)imidazole carboxymutase (EC 5.4.99.18), encoded by dho:Dia5BBH33_04710 or apr:Apre_1105.
- ATP + APS → AppppA + Sulfate + H+ in the cytosol. APS:ATP adenylyltransferase (EC 2.7.7.53), encoded by dma:DMR_24830 or pfi:PFC_04760.
- ATP + ADP → Phosphate + H+ + AppppA in the cytosol. ADP:ATP adenylyltransferase (EC 2.7.7.53), encoded by dma:DMR_24830 or pfi:PFC_04760.
- HYXN + PRPP → PPi + H+ + IMP in the cytosol. Hypoxanthine Phosphoribosyltransferase (EC 2.4.2.8), encoded by dho:Dia5BBH33_13120.
- H2O + IMP ⇌ Inosine + Phosphate in the cytosol. 5'-AMP nucleotidase (EC 3.1.3.5, 3.1.3.99), encoded by lys:LBYS11_07040 or dho:Dia5BBH33_13750 or bana:BARAN1_0251.
- GTP + L-Aspartate + IMP → Phosphate + GDP + 2 H+ + Adenylosuccinate in the cytosol. ADENYLOSUCCINATE-SYNTHASE-RXN (EC 6.3.4.4), encoded by dho:Dia5BBH33_21050.
- Adenylosuccinate ⇌ AMP + Fumarate in the cytosol. 6-N-(1,2-dicarboxyethyl)AMP AMP-lyase (EC 4.3.2.2), encoded by dho:Dia5BBH33_16520.
- SAICAR ⇌ AICAR + Fumarate in the cytosol. 6-N-(1,2-Dicarboxyethyl)Amp Amp-Lyase (EC 4.3.2.2), encoded by dho:Dia5BBH33_16520.
- 10-Formyltetrahydrofolate + AICAR ⇌ FAICAR + Tetrahydrofolate in the cytosol. 10-Formyltetrahydrofolate:5'-phosphoribosyl-5-amino-4- (EC 2.1.2.3), encoded by dho:Dia5BBH33_04790.
- 10-Formyltetrahydrofolate + GAR ⇌ H+ + Tetrahydrofolate + N-Formyl-GAR in the cytosol. Phosphoribosylglycinamide Formyltransferase (EC 2.1.2.2), encoded by dho:Dia5BBH33_04780.
- N-Formyl-GAR + H2O + ATP + L-Glutamine → ADP + Phosphate + L-Glutamate + H+ + 5'-Phosphoribosylformylglycinamidine in the cytosol. Phosphoribosylformylglycinamidine Synthase (EC 6.3.5.3), encoded by dho:Dia5BBH33_04310.
- 5'-Phosphoribosylformylglycinamidine + ATP ⇌ AIR + ADP + Phosphate + H+ in the cytosol. Phosphoribosylformylglycinamidine Cyclo-Ligase (EC 6.3.3.1), encoded by dho:Dia5BBH33_04740.
- FAICAR → H2O + IMP in the cytosol. IMP 1,2-hydrolase (decyclizing) (EC 2.1.2.3, 3.5.4.10), encoded by dho:Dia5BBH33_04790.
- ATP + L-Aspartate + 5'-Phosphoribosyl-4-carboxy-5-aminoimidazole → SAICAR + ADP + Phosphate + 2 H+ in the cytosol. Phosphoribosylaminoimidazole-Succinocarboxamide Synthetase (EC 6.3.2.6), encoded by dho:Dia5BBH33_04720.
- Urate + NADH + O2 + H+ → 5-Hydroxyisourate + H2O + NAD in the cytosol. Urate,Nadh:Oxygen Oxidoreductase (5-Hydroxyisourate Forming) (EC 1.14.13.113), encoded by kgy:EHF36_08190.
- ATP + GTP ⇌ AMP + 2 H+ + Guanosine 5'-triphosphate,3'-diphosphate in the cytosol. Gtp Diphosphokinase (EC 2.7.6.5), encoded by dho:Dia5BBH33_08050 or dho:Dia5BBH33_04340 or lai:LAC30SC_07970.
- Guanosine 5'-triphosphate,3'-diphosphate + H2O → Guanosine 3',5'-bis(diphosphate) + Phosphate + H+ in the cytosol. Guanosine-5'-Triphosphate,3'-Diphosphate Pyrophosphatase (EC 3.6.1.11, 3.6.1.40), encoded by dho:Dia5BBH33_12310 or dho:Dia5BBH33_13140 or dho:Dia5BBH33_12320 or tav:G4V39_10830.
- H2O + Guanosine 3',5'-bis(diphosphate) → PPi + GDP in the cytosol. Guanosine-3',5'-bis(diphosphate) 3'-pyrophosphohydrolase (EC 3.1.7.2), encoded by dho:Dia5BBH33_08050.
- dAMP + H2O → Deoxyadenosine + Phosphate in the cytosol. 2'-Deoxyadenosine 5'-monophosphate phosphohydrolase (EC 3.1.3.5), encoded by dho:Dia5BBH33_02050 or lys:LBYS11_07040 or dho:Dia5BBH33_13750 or bana:BARAN1_0251.
- H2O + AMP → Phosphate + Adenosine in the cytosol. 5'-Nucleotidase (EC 3.1.3.5), encoded by lys:LBYS11_07040 or dho:Dia5BBH33_13750 or bana:BARAN1_0251.
- Phosphate + Adenosine ⇌ Adenine + Ribose 1-phosphate in the cytosol. Purine Nucleoside Phosphorylase (EC 2.4.2.1), encoded by apv:Apar_0977.
- PRPP + Adenine → PPi + AMP + H+ in the cytosol. ADENPRIBOSYLTRAN-RXN (EC 2.4.2.7, 2.4.2.8), encoded by dho:Dia5BBH33_13120 or dho:Dia5BBH33_13620 or syf:Synpcc7942_2454.
- Adenine + deoxyribose-1-phosphate → Phosphate + Deoxyadenosine in the cytosol. Deoxyadenosine:orthophosphate ribosyltransferase (EC 2.4.2.1), encoded by apv:Apar_0977.
- H2O + AMP ⇌ alpha-D-Ribose 5-phosphate + Adenine in the cytosol. Amp Phosphoribohydrolase (EC 3.2.2.4), encoded by pshi:SAMEA2665130_2407.
- HYXN + Ribose 1-phosphate → Phosphate + Inosine in the cytosol. Inosine:Phosphate Alpha-D-Ribosyltransferase (EC 2.4.2.1, 2.4.2.15), encoded by apv:Apar_0977.
- XAN + Ribose 1-phosphate → Phosphate + Xanthosine in the cytosol. Xanthosine:Orthophosphate Ribosyltransferase (EC 2.4.2.-, 2.4.2.1), encoded by apv:Apar_0977.
- Guanine + Ribose 1-phosphate → Phosphate + Guanosine in the cytosol. Purine Nucleoside Phosphorylase (EC 2.4.2.1, 2.4.2.15), encoded by apv:Apar_0977.
- 5-Amino-4-imidazolecarboxyamide + PRPP → AICAR + PPi + H+ in the cytosol. 1-(5'-Phosphoribosyl)-5-Amino-4-Imidazolecarboxamide:Pyrophosphate Phosphoribosyltransferase (EC 2.4.2.7), encoded by dho:Dia5BBH33_13620 or syf:Synpcc7942_2454.
- ATP → cAMP + PPi + H+ in the cytosol. Adenylate Cyclase, Nucleus (EC 4.6.1.1), encoded by aba:Acid345_2395 or bof:FQV39_14950 or moc:BB934_28650 or ter:Tery_3412.
- H2O + cAMP → AMP + H+ in the cytosol. Adenosine 3',5'-Phosphate 5'-Nucleotidohydrolase, Nucleus (EC 3.1.4.17, 3.1.4.53), encoded by ccoh:SAMEA4530647_0482 or dho:Dia5BBH33_19300.
- GTP → cGMP + PPi + H+ in the cytosol. Guanylate Cyclase, Nucleus (EC 4.6.1.1, 4.6.1.2), encoded by aba:Acid345_2395 or bof:FQV39_14950 or moc:BB934_28650 or ter:Tery_3412.
- H2O + L-Glutamine + PRPP → PPi + L-Glutamate + H+ + 5-Phosphoribosylamine in the cytosol. Glutamine Ribosylpyrophosphate 5-Phosphate Amidotransferase (EC 2.4.2.14), encoded by dho:Dia5BBH33_04730.
- 5-Phosphoribosylamine + ATP + Glycine → GAR + ADP + Phosphate + H+ in the cytosol. Phosphoribosylglycinamide Synthetase (EC 6.3.4.13), encoded by dho:Dia5BBH33_04800.
- 2',3'-Cyclic GMP + H2O ⇌ Gp + H+ in the cytosol. 2',3'-Cyclic GMP 3'-nucleotidohydrolase (EC 3.1.4.16), encoded by hli:HLI_15760.
- H2O + Gp → Phosphate + Guanosine in the cytosol. 3'-nucleotidase (GMP) (EC 3.1.3.6), encoded by hli:HLI_15760.
- 2',3'-Cyclic AMP + H2O ⇌ 3'-AMP + H+ in the cytosol. 2',3'-Cyclic AMP 3'-nucleotidohydrolase (EC 3.1.4.16), encoded by hli:HLI_15760.
- H2O + 3'-AMP → Phosphate + Adenosine in the cytosol. 3'-Adenosine monophosphate phosphohydrolase (EC 3.1.3.6), encoded by hli:HLI_15760.
- GDP + trdrd ⇌ dGDP + H2O + trdox in the cytosol. 2'-Deoxyguanosine 5'-diphosphate:oxidized-thioredoxin (EC 1.17.4.1), encoded by roc:HF520_04790 or dho:Dia5BBH33_04050.
- ATP + H+ + dGMP ⇌ ADP + dGDP in the cytosol. Dgmp Phosphotransferase (EC 2.7.4.12, 2.7.4.8), encoded by dho:Dia5BBH33_09240.
- ATP + dGDP ⇌ ADP + dGTP in the cytosol. Dgdp Phosphotransferase (EC 2.7.4.6), encoded by dho:Dia5BBH33_09630.
- dGTP + H2O → dGMP + PPi + 2 H+ in the cytosol. 2'-Deoxyguanosine 5'-triphosphate diphosphohydrolase (EC 3.6.1.-, 3.6.1.19), encoded by dho:Dia5BBH33_12510 or myr:MYRA21_2936 or pbq:C3V37_07720.
- H2O + dGMP → Phosphate + Deoxyguanosine in the cytosol. 2'-Deoxyguanosine 5'-monophosphate phosphohydrolase (EC 3.1.3.5), encoded by dho:Dia5BBH33_02050 or lys:LBYS11_07040 or dho:Dia5BBH33_13750 or bana:BARAN1_0251.
- H2O + dGTP ⇌ Deoxyguanosine + H+ + Triphosphate in the cytosol. dGTP triphosphohydrolase (EC 3.1.5.1), encoded by toc:Toce_0512 or dho:Dia5BBH33_00100.
- ADP + trdrd ⇌ dADP + H2O + trdox in the cytosol. 2'-Deoxyadenosine 5'-diphosphate:oxidized-thioredoxin (EC 1.17.4.1), encoded by roc:HF520_04790 or dho:Dia5BBH33_04050.
- ATP + H+ + dAMP ⇌ ADP + dADP in the cytosol. Atp:Damp Phosphotransferase (EC 2.7.4.11, 2.7.4.3), encoded by dho:Dia5BBH33_14760.
- ATP + dADP ⇌ ADP + dATP in the cytosol. Dadp Phosphotransferase (EC 2.7.4.6), encoded by dho:Dia5BBH33_09630.
- Guanine + deoxyribose-1-phosphate → Phosphate + Deoxyguanosine in the cytosol. Deoxyguanosine:orthophosphate ribosyltransferase (EC 2.4.2.1, 2.4.2.4), encoded by apv:Apar_0977.
- HYXN + deoxyribose-1-phosphate → Deoxyinosine + Phosphate in the cytosol. Deoxyinosine:orthophosphate ribosyltransferase (EC 2.4.2.1, 2.4.2.4), encoded by apv:Apar_0977.
- ADPribose + H2O → AMP + 2 H+ + ribose-5-phosphate in the cytosol. Adp-Ribose Pyrophosphatase (EC 3.6.1.-, 3.6.1.13, 3.6.1.21), encoded by dho:Dia5BBH33_07420.
- ATP + AMP + H+ ⇌ 2 ADP in the cytosol. Adenylokinase (EC 2.7.4.3), encoded by dho:Dia5BBH33_14760.
- ATP + IDP ⇌ ADP + ITP in the cytosol. ATP:IDP phosphotransferase (EC 2.7.4.6), encoded by dho:Dia5BBH33_09630.
- ITP + H2O → IMP + PPi + 2 H+ in the cytosol. Inosine 5'-triphosphate pyrophosphohydrolase (EC 3.6.1.-, 3.6.1.19, 3.6.1.8), encoded by dho:Dia5BBH33_12510 or myr:MYRA21_2936 or pbq:C3V37_07720.
- →. ATP:ADP phosphatransferase, encoded by dho:Dia5BBH33_09630. Closed in the default model.
- ATP + GDP ⇌ ADP + GTP in the cytosol. Gdp Phosphotransferase (EC 2.7.4.6), encoded by dho:Dia5BBH33_09630.
- dIDP + ATP ⇌ dITP + ADP in the cytosol. Atp:Didp Phosphotransferase (EC 2.7.4.6), encoded by dho:Dia5BBH33_09630.
- dITP + H2O → dIMP + PPi + 2 H+ in the cytosol. 2'-Deoxyinosine-5'-triphosphate pyrophosphohydrolase (EC 3.6.1.-, 3.6.1.19), encoded by dho:Dia5BBH33_12510 or myr:MYRA21_2936 or pbq:C3V37_07720.